One subsystem of NP_bin_56_pep (JianfengLiu1/Biohydrogen_GEMs_iMeta), a genome-scale metabolic model of an organism or community that the file does not name: 11 reactions and 11 genes.
The model file names no subsystems; reactions are grouped by the subsystem or pathway that their identifiers have in BiGG, VMH, KEGG or MetaCyc, so a group may be only a fragment of its pathway.

1. Homoserine dehydrogenase (NADPH), EC 1.1.1.3
   L-Homoserine + NADP+ <=> L-Aspartate 4-semialdehyde + H+ + NADPH  (cytosol)
   Genes: NP_bin_56_GM001433

2. Aspartate-semialdehyde dehydrogenase, EC 1.2.1.11
   L-Aspartate 4-semialdehyde + NADP+ + Phosphate <=> 4-Phospho-L-aspartate + H+ + NADPH  (cytosol)
   Genes: NP_bin_56_GM000365

3. Dihydrodipicolinate synthase
   L-Aspartate 4-semialdehyde + Pyruvate => 2,3-Dihydrodipicolinate + 2 H2O + H+  (cytosol)
   Genes: NP_bin_56_GM001398

4. Dihydrodipicolinate reductase (NADPH), EC 1.3.1.26
   2,3-Dihydrodipicolinate + H+ + NADPH => NADP+ + 2,3,4,5-Tetrahydrodipicolinate  (cytosol)
   Genes: NP_bin_56_GM000364

5. Tetrahydrodipicolinate succinylase, EC 2.3.1.117
   H2O + Succinyl-CoA + 2,3,4,5-Tetrahydrodipicolinate => CoA + N-Succinyl-2-L-amino-6-oxoheptanedioate  (cytosol)

6. Succinyldiaminopimelate transaminase, EC 2.6.1.17
   2-Oxoglutarate + N-Succinyl-LL-2,6-diaminoheptanedioate <=> L-Glutamate + N-Succinyl-2-L-amino-6-oxoheptanedioate  (cytosol)
   Genes: NP_bin_56_GM000597

7. Succinyl-diaminopimelate desuccinylase, EC 3.5.1.18
   H2O + N-Succinyl-LL-2,6-diaminoheptanedioate => LL-2,6-Diaminoheptanedioate + Succinate  (cytosol)
   Genes: NP_bin_56_GM001756

8. Diaminopimelate epimerase, EC 5.1.1.7
   LL-2,6-Diaminoheptanedioate <=> Meso-2,6-Diaminoheptanedioate  (cytosol)
   Genes: NP_bin_56_GM000598

9. Diaminopimelate decarboxylase, EC 4.1.1.20
   Meso-2,6-Diaminoheptanedioate + H+ => CO2 + L-Lysine  (cytosol)
   Genes: NP_bin_56_GM000114

10. Threonine synthase, EC 4.2.3.1
   H2O + O-Phospho-L-homoserine => Phosphate + L-Threonine  (cytosol)
   Genes: NP_bin_56_GM001434

11. Threonine aldolase, EC 4.1.2.48, 4.1.2.5
   L-Threonine => Acetaldehyde + Glycine  (cytosol)
   Genes: NP_bin_56_GM000327 or NP_bin_56_GM001535

Genes: NP_bin_56_GM000365, NP_bin_56_GM000114, NP_bin_56_GM000598, NP_bin_56_GM000364, NP_bin_56_GM001398, NP_bin_56_GM001433, NP_bin_56_GM001756, NP_bin_56_GM000597, NP_bin_56_GM000327, NP_bin_56_GM001535, NP_bin_56_GM001434

Subsystem: Threonine and Lysine Metabolism